A KEGG organism pathway
Organism: Aristophania vespae (Prokaryotes > Bacteria > Alphaproteobacteria > Aristophania)
Projected from a reference pathway through KEGG orthologs, so not all of it need apply to this organism.

Reaction sequence 1
(1) beta-D-Glucose 6-phosphate => D-Glucono-1,5-lactone 6-phosphate. beta-D-Glucose 6-phosphate + NADP+ <=> D-Glucono-1,5-lactone 6-phosphate + NADPH + H+ (R02736, EC 1.1.1.363, 1.1.1.49). Catalysed by glucose-6-phosphate 1-dehydrogenase: zwf (GT348_05235). Alternatively: beta-D-Glucose 6-phosphate + NAD+ <=> D-Glucono-1,5-lactone 6-phosphate + NADH + H+ (R10907, EC 1.1.1.363). Catalysed by glucose-6-phosphate 1-dehydrogenase: zwf.
(2) D-Glucono-1,5-lactone 6-phosphate => 6-Phospho-D-gluconate. D-Glucono-1,5-lactone 6-phosphate + H2O <=> 6-Phospho-D-gluconate (R02035, EC 3.1.1.31). Catalysed by 6-phosphogluconolactonase: pgl (GT348_02300); 6-phosphogluconolactonase: GT348_04830.
(3) 6-Phospho-D-gluconate => D-Ribulose 5-phosphate. 6-Phospho-D-gluconate + NADP+ <=> D-Ribulose 5-phosphate + CO2 + NADPH + H+ (R01528, EC 1.1.1.44). Catalysed by 6-phosphogluconate dehydrogenase: gnd (GT348_02290). Alternatively: 6-Phospho-D-gluconate + NAD+ <=> D-Ribulose 5-phosphate + CO2 + NADH + H+ (R10221, EC 1.1.1.343). Catalysed by 6-phosphogluconate dehydrogenase: gnd.
(4) D-Ribulose 5-phosphate <=> D-Xylulose 5-phosphate (R01529, EC 5.1.3.1). Catalysed by ribulose-phosphate 3-epimerase: rpe (GT348_00770).
(5) From the product of step 3: D-Ribulose 5-phosphate <=> D-Ribose 5-phosphate. D-Ribose 5-phosphate <=> D-Ribulose 5-phosphate (R01056, EC 5.3.1.6). Catalysed by ribose 5-phosphate isomerase A: rpiA (GT348_02305); ribose 5-phosphate isomerase B: rpiB (GT348_01910).
(6) D-Ribose 5-phosphate + D-Xylulose 5-phosphate <=> Sedoheptulose 7-phosphate + D-Glyceraldehyde 3-phosphate. Sedoheptulose 7-phosphate + D-Glyceraldehyde 3-phosphate <=> D-Ribose 5-phosphate + D-Xylulose 5-phosphate (R01641, EC 2.2.1.1). Catalysed by transketolase: tkt (GT348_02280).
(7) Sedoheptulose 7-phosphate + D-Glyceraldehyde 3-phosphate <=> D-Erythrose 4-phosphate + D-Fructose 6-phosphate (R08575, EC 2.2.1.2). Catalysed by transaldolase / glucose-6-phosphate isomerase: GT348_02285.
(8) D-Erythrose 4-phosphate + D-Xylulose 5-phosphate <=> D-Fructose 6-phosphate + D-Glyceraldehyde 3-phosphate. D-Fructose 6-phosphate + D-Glyceraldehyde 3-phosphate <=> D-Erythrose 4-phosphate + D-Xylulose 5-phosphate (R01067, EC 2.2.1.1). Catalysed by transketolase: tkt.
(9) D-Fructose 6-phosphate <=> alpha-D-Glucose 6-phosphate. alpha-D-Glucose 6-phosphate <=> D-Fructose 6-phosphate (R13199, EC 5.3.1.9). Catalysed by transaldolase / glucose-6-phosphate isomerase: GT348_02285.
(10) alpha-D-Glucose 6-phosphate <=> beta-D-Glucose 6-phosphate (R02739, EC 5.3.1.9). Catalysed by transaldolase / glucose-6-phosphate isomerase: GT348_02285.

Reaction sequence 2
(1) beta-D-Glucose 6-phosphate => D-Glucono-1,5-lactone 6-phosphate. Reaction R02736 (zwf), as in step 1 of reaction sequence 1.
(2) D-Glucono-1,5-lactone 6-phosphate => 6-Phospho-D-gluconate. Reaction R02035 (pgl, GT348_04830), as in step 2 of reaction sequence 1.
(3) 6-Phospho-D-gluconate => 2-Dehydro-3-deoxy-6-phospho-D-gluconate. 6-Phospho-D-gluconate <=> 2-Dehydro-3-deoxy-6-phospho-D-gluconate + H2O (R02036, EC 4.2.1.12). Catalysed by phosphogluconate dehydratase: GT348_06475.
(4) 2-Dehydro-3-deoxy-6-phospho-D-gluconate <=> D-Glyceraldehyde 3-phosphate + Pyruvate (R05605, EC 4.1.2.14). Catalysed by 2-dehydro-3-deoxyphosphogluconate aldolase / (4S)-4-hydroxy-2-oxoglutarate aldolase: eda (GT348_06470).

Reaction sequence 3
(1) Glycine + Lipoylprotein <=> [Protein]-S8-aminomethyldihydrolipoyllysine + CO2 (R03425, EC 1.4.4.2). Catalysed by glycine cleavage system P protein (glycine dehydrogenase): gcvP (GT348_08605).
(2) [Protein]-S8-aminomethyldihydrolipoyllysine + Tetrahydrofolate <=> Dihydrolipoylprotein + 5,10-Methylenetetrahydrofolate + Ammonia (R04125, EC 2.1.2.10). Catalysed by glycine cleavage system T protein (aminomethyltransferase): gcvT (GT348_08595).
(3) Dihydrolipoylprotein => Lipoylprotein. Dihydrolipoylprotein + NAD+ <=> Lipoylprotein + NADH + H+ (R03815, EC 1.8.1.4). Catalysed by dihydrolipoyl dehydrogenase: lpdA (GT348_03600).
(4) From the substrate of step 2: Glycine + Tetrahydrofolate => Ammonia + 5,10-Methylenetetrahydrofolate. Glycine + Tetrahydrofolate + NAD+ <=> 5,10-Methylenetetrahydrofolate + Ammonia + CO2 + NADH + H+ (R01221, EC 1.4.1.27). Catalysed by glycine cleavage system P protein (glycine dehydrogenase): gcvP; dihydrolipoyl dehydrogenase: lpdA; glycine cleavage system T protein (aminomethyltransferase): gcvT; glycine cleavage system H protein: gcvH (GT348_08600).

Reaction sequence 4
(1) 3-Phospho-D-glycerate => 3-Phosphonooxypyruvate. 3-Phospho-D-glycerate + NAD+ <=> 3-Phosphonooxypyruvate + NADH + H+ (R01513, EC 1.1.1.95). Catalysed by D-3-phosphoglycerate dehydrogenase / 2-oxoglutarate reductase: serA (GT348_03405).
(2) 3-Phosphonooxypyruvate => O-Phospho-L-serine. O-Phospho-L-serine + 2-Oxoglutarate <=> 3-Phosphonooxypyruvate + L-Glutamate (R04173, EC 2.6.1.52). Catalysed by phosphoserine aminotransferase: GT348_00475.
(3) O-Phospho-L-serine => L-Serine. O-Phospho-L-serine + H2O <=> L-Serine + Orthophosphate (R00582, EC 3.1.3.3). Catalysed by phosphoserine phosphatase: serB (GT348_08560).

Reaction sequence 5 (genes listed for only part of it)
(1) CO2 + D-Ribulose 1,5-bisphosphate => 3-Phospho-D-glycerate. Reaction R00024. No gene is listed for this step.
(2) 3-Phospho-D-glycerate <=> 3-Phospho-D-glyceroyl phosphate. ATP + 3-Phospho-D-glycerate <=> ADP + 3-Phospho-D-glyceroyl phosphate (R01512, EC 2.7.2.3). Catalysed by phosphoglycerate kinase: pgk (GT348_01425).
(3) 3-Phospho-D-glyceroyl phosphate <=> D-Glyceraldehyde 3-phosphate. D-Glyceraldehyde 3-phosphate + Orthophosphate + NAD+ <=> 3-Phospho-D-glyceroyl phosphate + NADH + H+ (R01061, EC 1.2.1.12). Catalysed by glyceraldehyde 3-phosphate dehydrogenase (phosphorylating): gap (GT348_01420).
(4) D-Glyceraldehyde 3-phosphate <=> Glycerone phosphate (R01015, EC 5.3.1.1). Catalysed by triosephosphate isomerase (TIM): GT348_03560.
(5) D-Glyceraldehyde 3-phosphate + Glycerone phosphate <=> D-Fructose 1,6-bisphosphate. D-Fructose 1,6-bisphosphate <=> Glycerone phosphate + D-Glyceraldehyde 3-phosphate (R01068, EC 4.1.2.13). Catalysed by fructose-bisphosphate aldolase, class II: fbaA (GT348_00375).
(6) D-Fructose 1,6-bisphosphate => D-Fructose 6-phosphate. D-Fructose 1,6-bisphosphate + H2O <=> D-Fructose 6-phosphate + Orthophosphate (R00762, EC 3.1.3.11). Catalysed by fructose-1,6-bisphosphatase II / sedoheptulose-1,7-bisphosphatase: glpX (GT348_07665).
(7) D-Fructose 6-phosphate + D-Glyceraldehyde 3-phosphate <=> D-Erythrose 4-phosphate + D-Xylulose 5-phosphate. Reaction R01067 (tkt), as in step 8 of reaction sequence 1.
(8) D-Erythrose 4-phosphate + Glycerone phosphate => Sedoheptulose 1,7-bisphosphate. Sedoheptulose 1,7-bisphosphate <=> Glycerone phosphate + D-Erythrose 4-phosphate (R01829, EC 4.1.2.13). Catalysed by fructose-bisphosphate aldolase, class II: fbaA.
(9) From the product of step 7: D-Erythrose 4-phosphate + D-Fructose 6-phosphate <=> Sedoheptulose 7-phosphate + D-Glyceraldehyde 3-phosphate. Reaction R08575 (GT348_02285), as in step 7 of reaction sequence 1.
(10) From the product of step 8: Sedoheptulose 1,7-bisphosphate => Sedoheptulose 7-phosphate. Sedoheptulose 1,7-bisphosphate + H2O <=> Sedoheptulose 7-phosphate + Orthophosphate (R01845, EC 3.1.3.11, 3.1.3.37). Catalysed by fructose-1,6-bisphosphatase II / sedoheptulose-1,7-bisphosphatase: glpX.
(11) Sedoheptulose 7-phosphate + D-Glyceraldehyde 3-phosphate <=> D-Ribose 5-phosphate + D-Xylulose 5-phosphate. Reaction R01641 (tkt), as in step 6 of reaction sequence 1.
(12) D-Ribose 5-phosphate <=> D-Ribulose 5-phosphate. Reaction R01056 (rpiA, rpiB), as in step 5 of reaction sequence 1.
(13) From the product of step 11: D-Xylulose 5-phosphate <=> D-Ribulose 5-phosphate. Reaction R01529 (rpe), as in step 4 of reaction sequence 1.
(14) D-Ribulose 5-phosphate => D-Ribulose 1,5-bisphosphate. Reaction R01523. No gene is listed for this step.

Reaction sequence 6 (genes listed for only part of it)
(1) alpha-D-Glucose => alpha-D-Glucose 6-phosphate. ATP + alpha-D-Glucose <=> ADP + alpha-D-Glucose 6-phosphate (R01786, EC 2.7.1.2). Catalysed by glucokinase: glk (GT348_04060).
(2) alpha-D-Glucose 6-phosphate <=> D-Fructose 6-phosphate. Reaction R13199 (GT348_02285), as in step 9 of reaction sequence 1.
(3) D-Fructose 6-phosphate => D-Fructose 1,6-bisphosphate. Reaction R00756 or R05805. No gene is listed for this step.
(4) D-Fructose 1,6-bisphosphate <=> Glycerone phosphate + D-Glyceraldehyde 3-phosphate. Reaction R01068 (fbaA), as in step 5 of reaction sequence 5.
(5) Glycerone phosphate <=> D-Glyceraldehyde 3-phosphate. Reaction R01015 (GT348_03560), as in step 4 of reaction sequence 5.
(6) D-Glyceraldehyde 3-phosphate <=> 3-Phospho-D-glyceroyl phosphate. Reaction R01061 (gap), as in step 3 of reaction sequence 5.
(7) 3-Phospho-D-glyceroyl phosphate <=> 3-Phospho-D-glycerate. Reaction R01512 (pgk), as in step 2 of reaction sequence 5.
(8) 3-Phospho-D-glycerate <=> 2-Phospho-D-glycerate. Reaction R01518. No gene is listed for this step.
(9) 2-Phospho-D-glycerate <=> Phosphoenolpyruvate. 2-Phospho-D-glycerate <=> Phosphoenolpyruvate + H2O (R00658, EC 4.2.1.11). Catalysed by enolase 1/2/3: GT348_03535.
(10) Phosphoenolpyruvate => Pyruvate. ATP + Pyruvate <=> ADP + Phosphoenolpyruvate (R00200, EC 2.7.1.40). Catalysed by pyruvate kinase: pyk (GT348_03305).

Further reactions
- Acetyl-CoA => Malonyl-CoA. ATP + Acetyl-CoA + HCO3- <=> ADP + Orthophosphate + Malonyl-CoA (R00742, EC 6.4.1.2). Catalysed by acetyl-CoA carboxylase, biotin carboxylase subunit: accC (GT348_01670); acetyl-CoA carboxylase carboxyl transferase subunit alpha: GT348_02675; acetyl-CoA carboxylase carboxyl transferase subunit beta: GT348_07020; acetyl-CoA carboxylase biotin carboxyl carrier protein: GT348_01665.
- Fumarate <=> (S)-Malate. (S)-Malate <=> Fumarate + H2O (R01082, EC 4.2.1.2). Catalysed by fumarate hydratase, class II: fumC (GT348_02020).
- Phosphoenolpyruvate => Oxaloacetate. Orthophosphate + Oxaloacetate <=> H2O + Phosphoenolpyruvate + CO2 (R00345, EC 4.1.1.31). Catalysed by phosphoenolpyruvate carboxylase: GT348_05035.
- Hydrogen peroxide => Oxygen. 2 Hydrogen peroxide <=> Oxygen + 2 H2O (R00009, EC 1.11.1.6). Catalysed by catalase: GT348_07570.
- Glycine => L-Serine. 5,10-Methylenetetrahydrofolate + Glycine + H2O <=> Tetrahydrofolate + L-Serine (R00945, EC 2.1.2.1). Catalysed by glycine hydroxymethyltransferase: GT348_03740.
- (S)-Malate <=> Pyruvate. (S)-Malate + NAD+ <=> Pyruvate + CO2 + NADH + H+ (R00214, EC 1.1.1.38). Catalysed by malate dehydrogenase (oxaloacetate-decarboxylating): maeA (GT348_02025).
- 10-Formyltetrahydrofolate => 5,10-Methenyltetrahydrofolate. 5,10-Methenyltetrahydrofolate + H2O <=> 10-Formyltetrahydrofolate + H+ (R01655, EC 3.5.4.9). Catalysed by methylenetetrahydrofolate dehydrogenase (NADP+) / methenyltetrahydrofolate cyclohydrolase: folD (GT348_06625).
- 5,10-Methenyltetrahydrofolate => 5,10-Methylenetetrahydrofolate. 5,10-Methylenetetrahydrofolate + NADP+ <=> 5,10-Methenyltetrahydrofolate + NADPH (R01220, EC 1.5.1.5). Catalysed by methylenetetrahydrofolate dehydrogenase (NADP+) / methenyltetrahydrofolate cyclohydrolase: folD.
- 5,10-Methylenetetrahydrofolate => 5-Methyltetrahydrofolate. 5-Methyltetrahydrofolate + NAD+ <=> 5,10-Methylenetetrahydrofolate + NADH + H+ (R07168, EC 1.5.1.54). Catalysed by methylenetetrahydrofolate reductase (NADH): metF (GT348_01085).
- Oxaloacetate + Acetyl-CoA <=> Citrate. Citrate + CoA <=> Acetyl-CoA + H2O + Oxaloacetate (R00351, EC 2.3.3.1). Catalysed by citrate synthase: GT348_04530.
- L-Serine => O-Acetyl-L-serine. L-Serine + Acetyl-CoA <=> O-Acetyl-L-serine + CoA (R00586, EC 2.3.1.30). Catalysed by serine O-acetyltransferase: cysE (GT348_06520).
- D-Ribose 5-phosphate <=> 5-Phospho-alpha-D-ribose 1-diphosphate. ATP + D-Ribose 5-phosphate <=> AMP + 5-Phospho-alpha-D-ribose 1-diphosphate (R01049, EC 2.7.6.1). Catalysed by ribose-phosphate pyrophosphokinase: prs (GT348_08180).
- Pyruvate => Acetyl-CoA. Pyruvate + CoA + NAD+ <=> Acetyl-CoA + CO2 + NADH + H+ (R00209, EC 1.2.1.104). Catalysed by pyruvate dehydrogenase E1 component subunit alpha: pdhA (GT348_03585); pyruvate dehydrogenase E1 component subunit beta: GT348_03590; dihydrolipoyl dehydrogenase: lpdA; pyruvate dehydrogenase E2 component (dihydrolipoyllysine-residue acetyltransferase): GT348_03595.
- 2-Oxoglutarate => Succinyl-CoA. 2-Oxoglutarate + CoA + NAD+ <=> Succinyl-CoA + CO2 + NADH + H+ (R08549, EC 1.2.1.105). Catalysed by 2-oxoglutarate dehydrogenase E1 component: GT348_07000; dihydrolipoyl dehydrogenase: lpdA; 2-oxoglutarate dehydrogenase E2 component (dihydrolipoamide succinyltransferase): sucB (GT348_08520).
- alpha-D-Glucose 6-phosphate <=> beta-D-Fructose 6-phosphate (R02740, EC 5.3.1.9). Catalysed by transaldolase / glucose-6-phosphate isomerase: GT348_02285.
- L-Serine => Ammonia + Pyruvate. L-Serine <=> Pyruvate + Ammonia (R00220, EC 4.3.1.19). Catalysed by threonine dehydratase: GT348_06020.
- D-Gluconic acid => 6-Phospho-D-gluconate. ATP + D-Gluconic acid <=> ADP + 6-Phospho-D-gluconate (R01737, EC 2.7.1.12). Catalysed by gluconokinase: GT348_02310.
- Formaldehyde => Formate. S-Formylglutathione + H2O <=> Formate + Glutathione (R00527, EC 3.1.2.12). Catalysed by S-formylglutathione hydrolase: fghA (GT348_04435).
- Formaldehyde => Formate. S-(Hydroxymethyl)glutathione + NAD+ <=> S-Formylglutathione + NADH + H+ (R06983, EC 1.1.1.284). Catalysed by S-(hydroxymethyl)glutathione dehydrogenase / alcohol dehydrogenase: GT348_04440.

Name of this pathway: Carbon metabolism - Aristophania vespae
KEGG pathway bomb01200
Class: Pathway map

Carbon metabolism is the most basic aspect of life. This map presents an overall view of central carbon metabolism, where the number of carbons is shown for each compound denoted by a circle, excluding a cofactor (CoA, CoM, THF, or THMPT) that is replaced by an asterisk. The map contains carbon utilization pathways of glycolysis (map00010), pentose phosphate pathway (map00030), and citrate cycle (map00020), and six known carbon fixation pathways (map00710 and map00720) as well as some pathways of methane metabolism (map00680). The six carbon fixation pathways are: (1) reductive pentose phosphate cycle (Calvin cycle) in plants and cyanobacteria that perform oxygenic photosynthesis, (2) reductive citrate cycle in photosynthetic green sulfur bacteria and some chemolithoautotrophs, (3) 3-hydroxypropionate bi-cycle in photosynthetic green nonsulfur bacteria, two variants of 4-hydroxybutyrate pathways in Crenarchaeota called (4) hydroxypropionate-hydroxybutyrate cycle and (5) dicarboxylate-hydroxybutyrate cycle, and (6) reductive acetyl-CoA pathway in methanogenic bacteria.

Modules complete in this genome
- Serine biosynthesis, glycerate-3P => serine (M00020)
- Cysteine biosynthesis, serine => cysteine (M00021)
- Pentose phosphate pathway (Pentose phosphate cycle) (M00004)
- PRPP biosynthesis, ribose-5P => PRPP (M00005)
- Pentose phosphate pathway, oxidative phase, glucose-6P => ribulose-5P (M00006)
- Pentose phosphate pathway, non-oxidative phase, fructose-6P => ribose-5P (M00007)
- Entner-Doudoroff pathway, glucose-6P => glyceraldehyde-3P + pyruvate (M00008)
- Glycine cleavage system (M00621)
- Pyruvate oxidation, pyruvate => acetyl-CoA (M00307)
